AGORA2 Paenibacillus sp HGH0039: Nucleotide salvage pathway
Organism: Paenibacillus sp HGH0039
4 reactions and 4 genes.
Reactions are grouped by the subsystem they have in other AGORA2 strains.

1. Adenine Phosphoribosyltransferase, EC 2.4.2.7, 2.4.2.8
   Adenine + 5-Phospho-alpha-D-ribose 1-diphosphate => AMP + Diphosphate  (cytoplasm)
   Genes: HMPREF1207_RS06100

2. Guanine Phosphoribosyltransferase, EC 2.4.2.22, 2.4.2.7, 2.4.2.8
   Guanine + 5-Phospho-alpha-D-ribose 1-diphosphate => GMP + Diphosphate  (cytoplasm)
   Genes: HMPREF1207_RS28165

3. Hypoxanthine Phosphoribosyltransferase (Hypoxanthine), EC 2.4.2.8
   Hypoxanthine + 5-Phospho-alpha-D-ribose 1-diphosphate => IMP + Diphosphate  (cytoplasm)
   Genes: HMPREF1207_RS28165

4. uracil phosphoribosyltransferase, EC 2.4.2.9
   5-Phospho-alpha-D-ribose 1-diphosphate + uracil => Diphosphate + UMP  (cytoplasm)
   Genes: HMPREF1207_RS04580 and (HMPREF1207_RS04580 or HMPREF1207_RS13715)

Genes: HMPREF1207_RS06100, HMPREF1207_RS28165, HMPREF1207_RS04580, HMPREF1207_RS13715